Ubiquinone and other terpenoid-quinone biosynthesis - Campylobacter lari RM16712
KEGG pathway clm00130
Organism: Campylobacter lari RM16712 (Prokaryotes > Bacteria > Campylobacterota > Campylobacter)
The steps and any description are KEGG's general ones. This genome's genes are matched to them by orthology.
Class: Metabolism > Metabolism of cofactors and vitamins

Ubiquinone (UQ), also called coenzyme Q, and plastoquinone (PQ) are electron carriers in oxidative phosphorylation and photosynthesis, respectively. The quinoid nucleus of ubiquinone is derived from the shikimate pathway; 4-hydroxybenzoate is directly formed from chorismate in bacteria, while it can be formed from either chorismate or tyrosine in yeast. The following biosynthesis of terpenoid moiety involves reactions of prenylation, decarboxylation, and three hydroxylations alternating with three methylations. The order of these reactions are somewhat different between bacteria and yeast. Phylloquinone (vitamin K1), menaquinone (vitamin K2), and tocopherol (vitamin E) are fat-soluble vitamins. Phylloquinone is a compound present in all photosynthetic plants serving as a cofactor for photosystem I-mediated electron transport. Menaquinone is an obligatory component of the electron-transfer pathway in bacteria.

## Menaquinone biosynthesis, modified futalosine pathway (module M00931, complete in this genome)
1) Chorismate => 3-[(1-Carboxyvinyl)oxy]benzoate. Chorismate <=> 3-[(1-Carboxyvinyl)oxy]benzoate + H2O (R10666, EC 4.2.1.151). Catalysed by chorismate dehydratase: mqnA2 (UPTC16712_1293).
2) 3-[(1-Carboxyvinyl)oxy]benzoate => 6-Amino-6-deoxyfutalosine. S-Adenosyl-L-methionine + 3-[(1-Carboxyvinyl)oxy]benzoate + H2O <=> 6-Amino-6-deoxyfutalosine + L-Methionine + HCO3- (R10667, EC 2.5.1.120). Catalysed by aminodeoxyfutalosine synthase: UPTC16712_0429.
3) 6-Amino-6-deoxyfutalosine => Dehypoxanthine futalosine. 6-Amino-6-deoxyfutalosine + H2O <=> Dehypoxanthine futalosine + Adenine (R10668, EC 3.2.2.30). Catalysed by adenosylhomocysteine/aminodeoxyfutalosine nucleosidase: pfs (UPTC16712_0209).
4) Dehypoxanthine futalosine => Cyclic dehypoxanthine futalosine. Dehypoxanthine futalosine + S-Adenosyl-L-methionine <=> Cyclic dehypoxanthine futalosine + 5'-Deoxyadenosine + L-Methionine (R08588, EC 1.21.98.1). Catalysed by cyclic dehypoxanthinyl futalosine synthase: mqnC (UPTC16712_0699).
5) Cyclic dehypoxanthine futalosine => 1,4-Dihydroxy-6-naphthoate. Cyclic dehypoxanthine futalosine <=> 1,4-Dihydroxy-6-naphthoate + Glycerone (R08589, EC 4.1.99.29). Catalysed by 5,8-dihydroxy-2-naphthoate synthase: mqnD (UPTC16712_0160).

## Further reactions
4-Hydroxybenzoate + all-trans-Polyprenyl diphosphate => 4-Hydroxy-3-polyprenylbenzoate. all-trans-Polyprenyl diphosphate + 4-Hydroxybenzoate <=> 4-Hydroxy-3-polyprenylbenzoate + Diphosphate (R05000, EC 2.5.1.39). Catalysed by 4-hydroxybenzoate polyprenyltransferase: ubiA (UPTC16712_1420).
2-Methoxy-6-all-trans-polyprenyl-1,4-benzoquinol => 5-Methoxy-2-methyl-3-(all-trans-polyprenyl)benzene-1,4-diol. S-Adenosyl-L-methionine + 2-Methoxy-6-all-trans-polyprenyl-1,4-benzoquinol <=> S-Adenosyl-L-homocysteine + 5-Methoxy-2-methyl-3-(all-trans-polyprenyl)benzene-1,4-diol (R09737, EC 2.1.1.201). Catalysed by demethylmenaquinone methyltransferase / 2-methoxy-6-polyprenyl-1,4-benzoquinol methylase: ubiE (UPTC16712_1344).
Demethylmenaquinol => Menaquinol. Demethylmenaquinol + S-Adenosyl-L-methionine <=> Menaquinol + S-Adenosyl-L-homocysteine (R09736, EC 2.1.1.163). Catalysed by demethylmenaquinone methyltransferase / 2-methoxy-6-polyprenyl-1,4-benzoquinol methylase: ubiE.
4-Hydroxy-3-polyprenylbenzoate => 2-Polyprenylphenol. 2-Polyprenylphenol + CO2 <=> 4-Hydroxy-3-polyprenylbenzoate (R04985, EC 4.1.1.98). Catalysed by 4-hydroxy-3-polyprenylbenzoate decarboxylase: menA (UPTC16712_0784); flavin prenyltransferase: ubiX (UPTC16712_0760).
6-Amino-6-deoxyfutalosine => Futalosine. 6-Amino-6-deoxyfutalosine + H2O <=> Futalosine + Ammonia (R10695, EC 3.5.4.40). Catalysed by aminodeoxyfutalosine deaminase: UPTC16712_0235.
2-Polyprenyl-6-methoxy-1,4-benzoquinone + S-Adenosyl-L-methionine <=> 2-Polyprenyl-3-methyl-6-methoxy-1,4-benzoquinone + S-Adenosyl-L-homocysteine (R08774). Catalysed by demethylmenaquinone methyltransferase / 2-methoxy-6-polyprenyl-1,4-benzoquinol methylase: ubiE.

## Modules complete in this genome
Menaquinone biosynthesis, modified futalosine pathway (M00931)
